# Nitrotoluene degradation - Xanthomonas citri pv. citri mf20
KEGG pathway xcf00633
Organism: Xanthomonas citri pv. citri mf20 (Prokaryotes > Bacteria > other Gammaproteobacteria > Xanthomonas)
The steps and any description are KEGG's general ones. This genome's genes are matched to them by orthology.
Class: Metabolism > Xenobiotics biodegradation and metabolism

## Reactions
* Trinitrotoluene => 4-Hydroxylamino-2,6-dinitrotoluene. Trinitrotoluene + 2 NADPH + 2 H+ <=> 4-Hydroxylamino-2,6-dinitrotoluene + 2 NADP+ + H2O (R08014, EC 1.-.-.-). Catalysed by N-ethylmaleimide reductase: J172_01498.
* Trinitrotoluene => 4-Hydroxylamino-2,6-dinitrotoluene. Trinitrotoluene + 2 NADH + 2 H+ <=> 4-Hydroxylamino-2,6-dinitrotoluene + 2 NAD+ + H2O (R08017, EC 1.-.-.-). Catalysed by N-ethylmaleimide reductase: J172_01498.
* Trinitrotoluene => 2-Hydroxylamino-4,6-dinitrotoluene. Trinitrotoluene + 2 NADH + 2 H+ <=> 2-Hydroxylamino-4,6-dinitrotoluene + 2 NAD+ + H2O (R08042, EC 1.-.-.-). Catalysed by N-ethylmaleimide reductase: J172_01498.

## Compounds on the reference map, across all species
4-Cresol; (S)-Methylmalonate semialdehyde; 2,4-Dinitrotoluene; 2,4-Diaminotoluene; Trinitrotoluene; 4-Hydroxylamino-2,6-dinitrotoluene; 2-Hydroxylamino-4,6-dinitrotoluene; 4-Amino-2,6-dinitrotoluene; 2-Amino-4,6-dinitrotoluene; 2,4-Diamino-6-nitrotoluene; 2,6-Diamino-4-nitrotoluene; 2-Amino-4-nitrotoluene; 2,4-Diamino-6-hydroxylaminotoluene; 2,4,6-Triaminotoluene; 2,4,6-Trihydroxytoluene; 2,4-Dihydroxylamino-6-nitrotoluene; 4-Amino-2-hydroxylamino-6-nitrotoluene; 4,4',6,6'-Tetranitro-2,2'-azoxytoluene; 2,4',6,6'-Tetranitro-2',4-azoxytoluene; 2,2',6,6'-Tetranitro-4,4'-azoxytoluene; 2-Amino-5-hydroxyl-4-hydroxylamino-6-nitrotoluene; 4-Acetamido-2-amino-6-nitrotoluene; 4-Methyl-5-nitrocatechol; 2-Hydroxy-5-methylquinone; 2,4,5-Trihydroxytoluene; cis,cis-2,4-Dihydroxy-5-methyl-6-oxo-2,4-hexadienoate; 4-Amino-2-nitrotoluene

## Related pathways
* Valine, leucine and isoleucine degradation; Toluene degradation
